Pathway: Biosynthesis of secondary metabolites - Enterobacter sp. SGAir0187 (part 2 of 3)
KEGG pathway lni01110
Organism: Enterobacter sp. SGAir0187 (Prokaryotes > Bacteria > Enterobacteria > Enterobacter)
Genes are placed on KEGG's reference pathway by orthology. The organism may not use every step.

[Pantothenate biosynthesis, valine/L-aspartate => pantothenate (module M00119, complete in this genome)]
4. New starting compound: L-Aspartate <=> beta-Alanine. L-Aspartate <=> beta-Alanine + CO2 (R00489, EC 4.1.1.11). Catalysed by aspartate 1-decarboxylase: panD (CWR52_08295).
5. (R)-Pantoate + beta-Alanine <=> Pantothenate. ATP + (R)-Pantoate + beta-Alanine <=> AMP + Diphosphate + Pantothenate (R02473, EC 6.3.2.1). Catalysed by pantoate--beta-alanine ligase: CWR52_08290.

[Leucine biosynthesis, 2-oxoisovalerate => 2-oxoisocaproate (module M00432, complete in this genome)]
1. 3-Methyl-2-oxobutanoic acid + Acetyl-CoA <=> alpha-Isopropylmalate. alpha-Isopropylmalate + CoA <=> Acetyl-CoA + 3-Methyl-2-oxobutanoic acid + H2O (R01213, EC 2.3.3.13). Catalysed by 2-isopropylmalate synthase: CWR52_08640, leuA (CWR52_17620).
2. alpha-Isopropylmalate <=> (2R,3S)-3-Isopropylmalate. alpha-Isopropylmalate <=> 2-Isopropylmaleate + H2O (R03968, EC 4.2.1.33). Catalysed by 3-isopropylmalate/(R)-2-methylmalate dehydratase large subunit: leuC (CWR52_08650); 3-isopropylmalate/(R)-2-methylmalate dehydratase small subunit: leuD (CWR52_08655). Then: (2R,3S)-3-Isopropylmalate <=> 2-Isopropylmaleate + H2O (R04001, EC 4.2.1.33). Catalysed by 3-isopropylmalate/(R)-2-methylmalate dehydratase large subunit: leuC; 3-isopropylmalate/(R)-2-methylmalate dehydratase small subunit: leuD.
3. (2R,3S)-3-Isopropylmalate => 4-Methyl-2-oxopentanoate. (2R,3S)-3-Isopropylmalate + NAD+ <=> (2S)-2-Isopropyl-3-oxosuccinate + NADH + H+ (R04426, EC 1.1.1.85). Catalysed by 3-isopropylmalate dehydrogenase: leuB (CWR52_08645). Then: 4-Methyl-2-oxopentanoate + CO2 <=> (2S)-2-Isopropyl-3-oxosuccinate (R01652). Non-enzymatic.

[dTDP-L-Rha biosynthesis, Glc-1P => dTDP-L-Rha (module M00793, complete in this genome)]
1. D-Glucose 1-phosphate <=> dTDP-glucose. dTTP + D-Glucose 1-phosphate <=> Diphosphate + dTDP-glucose (R02328, EC 2.7.7.24). Catalysed by glucose-1-phosphate thymidylyltransferase: rfbA (CWR52_20470).
2. dTDP-glucose <=> dTDP-4-oxo-6-deoxy-D-glucose. dTDP-glucose <=> dTDP-4-oxo-6-deoxy-D-glucose + H2O (R06513, EC 4.2.1.46). Catalysed by dTDP-glucose 4,6-dehydratase: rfbB (CWR52_20460).
3. dTDP-4-oxo-6-deoxy-D-glucose <=> dTDP-4-dehydro-beta-L-rhamnose (R06514, EC 5.1.3.13). Catalysed by dTDP-4-dehydrorhamnose 3,5-epimerase: rfbC (CWR52_20475).
4. dTDP-4-dehydro-beta-L-rhamnose <=> dTDP-L-rhamnose. dTDP-L-rhamnose + NADP+ <=> dTDP-4-dehydro-beta-L-rhamnose + NADPH + H+ (R02777, EC 1.1.1.133). Catalysed by dTDP-4-dehydrorhamnose reductase: CWR52_20465.

[Aerobactin biosynthesis, lysine => aerobactin (module M00918, complete in this genome)]
1. L-Lysine <=> N6-Hydroxy-L-lysine. L-Lysine + Oxygen + NADPH + H+ <=> N6-Hydroxy-L-lysine + NADP+ + H2O (R00448, EC 1.14.13.59). Catalysed by lysine N6-hydroxylase: CWR52_20770.
2. N6-Hydroxy-L-lysine <=> N6-Acetyl-N6-hydroxy-L-lysine. Acetyl-CoA + N6-Hydroxy-L-lysine <=> CoA + N6-Acetyl-N6-hydroxy-L-lysine (R03168, EC 2.3.1.102). Catalysed by acetyl CoA:N6-hydroxylysine acetyl transferase: CWR52_20780.
3. N6-Acetyl-N6-hydroxy-L-lysine + Citrate <=> N2-Citryl-N6-acetyl-N6-hydroxy-L-lysine. Citrate + N6-Acetyl-N6-hydroxy-L-lysine + ATP <=> N2-Citryl-N6-acetyl-N6-hydroxy-L-lysine + AMP + Diphosphate (R10090, EC 6.3.2.38). Catalysed by N2-citryl-N6-acetyl-N6-hydroxylysine synthase: CWR52_20785.
4. N2-Citryl-N6-acetyl-N6-hydroxy-L-lysine <=> Aerobactin. N2-Citryl-N6-acetyl-N6-hydroxy-L-lysine + N6-Acetyl-N6-hydroxy-L-lysine + ATP <=> Aerobactin + AMP + Diphosphate (R10091, EC 6.3.2.39). Catalysed by aerobactin synthase: CWR52_20775.

[Phenylalanine biosynthesis, chorismate => phenylpyruvate => phenylalanine (module M00024, complete in this genome)]
1. Chorismate <=> Prephenate (R01715, EC 5.4.99.5). Catalysed by chorismate mutase / prephenate dehydratase: CWR52_18070; chorismate mutase / prephenate dehydrogenase: CWR52_18060.
2. Prephenate <=> Phenylpyruvate. Prephenate <=> Phenylpyruvate + H2O + CO2 (R01373, EC 4.2.1.51). Catalysed by chorismate mutase / prephenate dehydratase: CWR52_18070.
3. Phenylpyruvate <=> L-Phenylalanine. L-Phenylalanine + 2-Oxoglutarate <=> Phenylpyruvate + L-Glutamate (R00694, EC 2.6.1.1, 2.6.1.57, 2.6.1.9). Catalysed by aspartate aminotransferase: CWR52_04640; histidinol-phosphate aminotransferase: CWR52_20550; aromatic-amino-acid transaminase: CWR52_10935.

[Cysteine biosynthesis, serine => cysteine (module M00021, complete in this genome)]
1. L-Serine <=> O-Acetyl-L-serine. L-Serine + Acetyl-CoA <=> O-Acetyl-L-serine + CoA (R00586, EC 2.3.1.30). Catalysed by serine O-acetyltransferase: CWR52_11905.
2. O-Acetyl-L-serine + Hydrogen sulfide <=> L-Cysteine. O-Acetyl-L-serine + Hydrogen sulfide <=> L-Cysteine + Acetate (R00897, EC 2.5.1.47). Catalysed by cysteine synthase: cysK (CWR52_18960).

[C10-C20 isoprenoid biosynthesis, bacteria (module M00364, complete in this genome)]
1. Dimethylallyl diphosphate + Isopentenyl diphosphate <=> Geranyl diphosphate. Dimethylallyl diphosphate + Isopentenyl diphosphate <=> Diphosphate + Geranyl diphosphate (R01658, EC 2.5.1.1). Catalysed by farnesyl diphosphate synthase: CWR52_07330.
2. Geranyl diphosphate + Isopentenyl diphosphate <=> trans,trans-Farnesyl diphosphate. Geranyl diphosphate + Isopentenyl diphosphate <=> Diphosphate + trans,trans-Farnesyl diphosphate (R02003, EC 2.5.1.10). Catalysed by farnesyl diphosphate synthase: CWR52_07330.
3. trans,trans-Farnesyl diphosphate + Isopentenyl diphosphate <=> Geranylgeranyl diphosphate. Reaction R02061. No gene is listed for this step.

[Lysine biosynthesis, DAP aminotransferase pathway, aspartate => lysine (module M00527, partly present)]
1. L-Aspartate <=> 4-Phospho-L-aspartate. Reaction R00480 (lysC, CWR52_08915, CWR52_13155), as in step 1 of module M00018.
2. 4-Phospho-L-aspartate <=> L-Aspartate 4-semialdehyde. Reaction R02291 (asd), as in step 2 of module M00018.
3. L-Aspartate 4-semialdehyde <=> (2S,4S)-4-Hydroxy-2,3,4,5-tetrahydrodipicolinate. L-Aspartate 4-semialdehyde + Pyruvate <=> (2S,4S)-4-Hydroxy-2,3,4,5-tetrahydrodipicolinate + H2O (R10147, EC 4.3.3.7). Catalysed by 4-hydroxy-tetrahydrodipicolinate synthase: CWR52_01135, CWR52_01755, CWR52_18775.
4. (2S,4S)-4-Hydroxy-2,3,4,5-tetrahydrodipicolinate <=> 2,3,4,5-Tetrahydrodipicolinate. 2,3,4,5-Tetrahydrodipicolinate + NAD+ + H2O <=> (2S,4S)-4-Hydroxy-2,3,4,5-tetrahydrodipicolinate + NADH + H+ (R04198, EC 1.17.1.8). Catalysed by 4-hydroxy-tetrahydrodipicolinate reductase: CWR52_08805. Alternatively: 2,3,4,5-Tetrahydrodipicolinate + NADP+ + H2O <=> (2S,4S)-4-Hydroxy-2,3,4,5-tetrahydrodipicolinate + NADPH + H+ (R04199, EC 1.17.1.8). Catalysed by 4-hydroxy-tetrahydrodipicolinate reductase: CWR52_08805.
5. 2,3,4,5-Tetrahydrodipicolinate <=> LL-2,6-Diaminoheptanedioate. Reaction R07613. No gene is listed for this step.
6. LL-2,6-Diaminoheptanedioate <=> meso-2,6-Diaminoheptanedioate (R02735, EC 5.1.1.7). Catalysed by diaminopimelate epimerase: CWR52_13525.
7. meso-2,6-Diaminoheptanedioate <=> L-Lysine. meso-2,6-Diaminoheptanedioate <=> L-Lysine + CO2 (R00451, EC 4.1.1.20). Catalysed by diaminopimelate decarboxylase: CWR52_16890.

[Ornithine-ammonia cycle (module M00978, partly present)]
1. Ammonia <=> L-Glutamine. ATP + L-Glutamate + Ammonia <=> ADP + Orthophosphate + L-Glutamine (R00253, EC 6.3.1.2). Catalysed by glutamine synthetase: CWR52_12805.
2. L-Glutamine <=> Carbamoyl phosphate. 2 ATP + L-Glutamine + HCO3- + H2O <=> 2 ADP + Orthophosphate + L-Glutamate + Carbamoyl phosphate (R00575, EC 6.3.5.5). Catalysed by carbamoyl-phosphate synthase large subunit: CWR52_08795; carbamoyl-phosphate synthase small subunit: CWR52_08800.
3. Carbamoyl phosphate <=> L-Citrulline. Carbamoyl phosphate + L-Ornithine <=> Orthophosphate + L-Citrulline (R01398, EC 2.1.3.3). Catalysed by ornithine carbamoyltransferase: argF (CWR52_09675), argF (CWR52_09730).
4. L-Citrulline <=> N-(L-Arginino)succinate. ATP + L-Citrulline + L-Aspartate <=> AMP + Diphosphate + N-(L-Arginino)succinate (R01954, EC 6.3.4.5). Catalysed by argininosuccinate synthase: CWR52_15280.
5. N-(L-Arginino)succinate <=> L-Arginine. N-(L-Arginino)succinate <=> Fumarate + L-Arginine (R01086, EC 4.3.2.1). Catalysed by argininosuccinate lyase: CWR52_13235.
6. L-Arginine <=> CO2 + Ammonia. Reaction R13308. No gene is listed for this step.

[Further reactions]
- 3-Oxo-OPC8-CoA <=> OPC6-CoA. OPC6-CoA + Acetyl-CoA <=> CoA + 3-Oxo-OPC8-CoA (R07891, EC 2.3.1.16). Catalysed by acetyl-CoA acyltransferase: fadA (CWR52_13685), fadI (CWR52_19285).
- 3-Oxo-OPC6-CoA <=> OPC4-CoA. OPC4-CoA + Acetyl-CoA <=> CoA + 3-Oxo-OPC6-CoA (R07895, EC 2.3.1.16). Catalysed by acetyl-CoA acyltransferase: fadA, fadI.
- 3-Oxo-OPC4-CoA <=> (+)-7-Isojasmonic acid CoA. (+)-7-Isojasmonic acid CoA + Acetyl-CoA <=> CoA + 3-Oxo-OPC4-CoA (R07899, EC 2.3.1.16). Catalysed by acetyl-CoA acyltransferase: fadA, fadI.
- Acetyl-CoA <=> Acetoacetyl-CoA. 2 Acetyl-CoA <=> CoA + Acetoacetyl-CoA (R00238, EC 2.3.1.16, 2.3.1.9). Catalysed by acetyl-CoA C-acetyltransferase: CWR52_02960, CWR52_16855; acetyl-CoA acyltransferase: fadA, fadI.
- trans-Anhydromevalonate 5-phosphate <=> Isopentenyl phosphate. trans-Anhydromevalonate 5-phosphate <=> Isopentenyl phosphate + CO2 (R12895, EC 4.1.1.126). Catalysed by flavin prenyltransferase: CWR52_17300, CWR52_19405.
- 2-Phosphoglycolate <=> Glycolate. 2-Phosphoglycolate + H2O <=> Glycolate + Orthophosphate (R01334, EC 3.1.3.18). Catalysed by phosphoglycolate phosphatase: CWR52_14255.
- Hydrogen peroxide <=> Oxygen. 2 Hydrogen peroxide <=> Oxygen + 2 H2O (R00009, EC 1.11.1.6). Catalysed by catalase: CWR52_03095, CWR52_07670, CWR52_18505.
- Glyoxylate + L-Glutamate <=> 2-Oxoglutarate + Glycine. Glycine + 2-Oxoglutarate <=> Glyoxylate + L-Glutamate (R00372, EC 2.6.1.-). Catalysed by 2-aminoadipate transaminase: CWR52_17795.
- Glycine <=> L-Serine. 5,10-Methylenetetrahydrofolate + Glycine + H2O <=> Tetrahydrofolate + L-Serine (R00945, EC 2.1.2.1). Catalysed by glycine hydroxymethyltransferase: CWR52_18315.
- Hydroxypyruvate <=> D-Glycerate. D-Glycerate + NAD+ <=> Hydroxypyruvate + NADH + H+ (R01388, EC 1.1.1.81). Catalysed by glyoxylate/hydroxypyruvate/2-ketogluconate reductase: ghrB (CWR52_11630); glyoxylate/hydroxypyruvate reductase: ghrA (CWR52_03970).
- Hydroxypyruvate <=> D-Glycerate. D-Glycerate + NADP+ <=> Hydroxypyruvate + NADPH + H+ (R01392, EC 1.1.1.79, 1.1.1.81). Catalysed by glyoxylate/hydroxypyruvate/2-ketogluconate reductase: ghrB; glyoxylate/hydroxypyruvate reductase: ghrA.
- Glycine <=> Ammonia. Glycine + Tetrahydrofolate + NAD+ <=> 5,10-Methylenetetrahydrofolate + Ammonia + CO2 + NADH + H+ (R01221, EC 1.4.1.27). Catalysed by glycine cleavage system P protein (glycine dehydrogenase): CWR52_16680; dihydrolipoyl dehydrogenase: lpdA (CWR52_08430); glycine cleavage system T protein (aminomethyltransferase): gcvT (CWR52_16670); glycine cleavage system H protein: gcvH (CWR52_16675).
- D-Fructose 6-phosphate <=> D-Mannose 6-phosphate. D-Mannose 6-phosphate <=> D-Fructose 6-phosphate (R00772, EC 5.3.1.8). Catalysed by mannose-6-phosphate isomerase: CWR52_02360.
- D-Mannose 6-phosphate <=> D-Mannose 1-phosphate (R01818, EC 5.4.2.8). Catalysed by phosphomannomutase: CWR52_20405.
- D-Mannose 1-phosphate <=> GDP-mannose. GTP + D-Mannose 1-phosphate <=> Diphosphate + GDP-mannose (R00885, EC 2.7.7.13). Catalysed by mannose-1-phosphate guanylyltransferase: CWR52_20400.
- Anthraniloyl-CoA <=> 2-Methylquinolin-4-ol. Anthraniloyl-CoA + 2 Malonyl-CoA <=> 2-Methylquinolin-4-ol + 3 CO2 + 3 CoA (R12049, EC 2.3.1.-). Catalysed by acyl carrier protein: CWR52_03660.
- Indoleglycerol phosphate <=> Indole. Indoleglycerol phosphate <=> Indole + D-Glyceraldehyde 3-phosphate (R02340, EC 4.2.1.20). Catalysed by tryptophan synthase alpha chain: CWR52_22430; tryptophan synthase beta chain: trpB.
- L-Methionine <=> S-Adenosyl-L-methionine. Orthophosphate + Diphosphate + S-Adenosyl-L-methionine <=> ATP + L-Methionine + H2O (R00177, EC 2.5.1.6). Catalysed by S-adenosylmethionine synthetase: metK (CWR52_16515).
- Prephenate <=> L-Arogenate. Oxaloacetate + L-Arogenate <=> L-Aspartate + Prephenate (R01731, EC 2.6.1.57). Catalysed by aromatic-amino-acid transaminase: CWR52_10935.
- L-Arogenate <=> L-Phenylalanine. L-Arogenate <=> L-Phenylalanine + H2O + CO2 (R00691, EC 4.2.1.51). Catalysed by chorismate mutase / prephenate dehydratase: CWR52_18070.
- L-Lysine <=> Cadaverine. L-Lysine <=> Cadaverine + CO2 (R00462, EC 4.1.1.18). Catalysed by lysine decarboxylase: CWR52_08040.
- L-Glutamate + L-Cysteine => gamma-L-Glutamyl-L-cysteine. ATP + L-Glutamate + L-Cysteine <=> ADP + Orthophosphate + gamma-L-Glutamyl-L-cysteine (R00894, EC 6.3.2.2). Catalysed by glutamate---cysteine ligase: gshA (CWR52_17605).
- trans,trans-Farnesyl diphosphate <=> di-trans,poly-cis-Undecaprenyl diphosphate. trans,trans-Farnesyl diphosphate + 8 Isopentenyl diphosphate <=> di-trans,poly-cis-Undecaprenyl diphosphate + 8 Diphosphate (R06447, EC 2.5.1.31). Catalysed by undecaprenyl diphosphate synthase: CWR52_08100.
- trans,trans-Farnesyl diphosphate <=> all-trans-Octaprenyl diphosphate. trans,trans-Farnesyl diphosphate + 5 Isopentenyl diphosphate <=> all-trans-Octaprenyl diphosphate + 5 Diphosphate (R09248, EC 2.5.1.90). Catalysed by octaprenyl-diphosphate synthase: CWR52_15200.
- Acyl-carrier protein + Malonyl-CoA <=> Malonyl-[acyl-carrier protein]. Malonyl-CoA + Acyl-carrier protein <=> CoA + Malonyl-[acyl-carrier protein] (R01626, EC 2.3.1.39). Catalysed by [acyl-carrier-protein] S-malonyltransferase: fabD (CWR52_03670).
- Acetyl-CoA <=> Malonyl-CoA. ATP + Acetyl-CoA + HCO3- <=> ADP + Orthophosphate + Malonyl-CoA (R00742, EC 6.4.1.2). Catalysed by acetyl-CoA carboxylase, biotin carboxylase subunit: accC (CWR52_14810); acetyl-CoA carboxylase carboxyl transferase subunit alpha: accA (CWR52_08045); acetyl-CoA carboxylase carboxyl transferase subunit beta: accD (CWR52_19380); acetyl-CoA carboxylase biotin carboxyl carrier protein: CWR52_14815.
- Acetaldehyde <=> Acetate. Acetaldehyde + NAD+ + H2O <=> Acetate + NADH + H+ (R00710, EC 1.2.1.3). Catalysed by aldehyde dehydrogenase (NAD+): CWR52_09385.
- Acetate <=> Acetyl-CoA. ATP + Acetate + CoA <=> AMP + Diphosphate + Acetyl-CoA (R00235, EC 6.2.1.1). Catalysed by acetyl-CoA synthetase: acs (CWR52_10835).
- Propanoyl-CoA + Acetyl-CoA <=> 2-Methylacetoacetyl-CoA. Propanoyl-CoA + Acetyl-CoA <=> CoA + 2-Methylacetoacetyl-CoA (R00927, EC 2.3.1.16). Catalysed by acetyl-CoA acyltransferase: fadA, fadI.
- cis-beta-D-Glucosyl-2-hydroxycinnamate <=> cis-2-Hydroxycinnamate. cis-beta-D-Glucosyl-2-hydroxycinnamate + H2O <=> cis-2-Hydroxycinnamate + D-Glucose (R04998, EC 3.2.1.21). Catalysed by beta-glucosidase: bglX (CWR52_20085).
- Acetaldehyde <=> Acetate. Acetaldehyde + NADP+ + H2O <=> Acetate + NADPH + H+ (R00711, EC 1.2.1.-). Catalysed by aldehyde dehydrogenase: CWR52_11830.
- Malonyl-CoA <=> Dodecanoyl-[acyl-carrier protein]. Malonyl-CoA + Acetyl-CoA <=> Dodecanoyl-[acyl-carrier protein] (R11671). Catalysed by 3-oxoacyl-[acyl-carrier protein] reductase: fabG (CWR52_03665), CWR52_06375, CWR52_18490; enoyl-[acyl-carrier protein] reductase I: fabI (CWR52_22615); [acyl-carrier-protein] S-malonyltransferase: fabD.
- L-Aspartate <=> Oxaloacetate. L-Aspartate + 2-Oxoglutarate <=> Oxaloacetate + L-Glutamate (R00355, EC 2.6.1.1). Catalysed by aspartate aminotransferase: CWR52_04640.
- Oxaloacetate <=> Phosphoenolpyruvate. ATP + Oxaloacetate <=> ADP + Phosphoenolpyruvate + CO2 (R00341, EC 4.1.1.49). Catalysed by phosphoenolpyruvate carboxykinase (ATP): pckA (CWR52_14160).
- Pyruvate <=> Phosphoenolpyruvate. ATP + Pyruvate + H2O <=> AMP + Phosphoenolpyruvate + Orthophosphate (R00199, EC 2.7.9.2). Catalysed by pyruvate, water dikinase: CWR52_02900.
- Pyruvate <=> Phosphoenolpyruvate. ATP + Pyruvate <=> ADP + Phosphoenolpyruvate (R00200, EC 2.7.1.40). Catalysed by pyruvate kinase: pykF (CWR52_02690), pyk (CWR52_21520).
- Pyruvate <=> Acetyl-CoA. Pyruvate + CoA + NAD+ <=> Acetyl-CoA + CO2 + NADH + H+ (R00209, EC 1.2.1.104). Catalysed by pyruvate dehydrogenase E1 component: aceE (CWR52_08440); dihydrolipoyl dehydrogenase: lpdA; pyruvate dehydrogenase E2 component (dihydrolipoyllysine-residue acetyltransferase): CWR52_08435.
- Pyruvate <=> Acetyl-CoA. 2 Reduced ferredoxin + Acetyl-CoA + CO2 + 2 H+ <=> 2 Oxidized ferredoxin + Pyruvate + CoA (R01196, EC 1.2.7.1). Catalysed by pyruvate-ferredoxin/flavodoxin oxidoreductase: nifJ (CWR52_00195).
- 4-Coumarate <=> 4-Hydroxystyrene. 4-Coumarate <=> 4-Hydroxystyrene + CO2 (R02952, EC 4.1.1.102). Catalysed by flavin prenyltransferase: CWR52_17300, CWR52_19405.
- Sinapyl alcohol <=> Syringyl lignin (R03919, EC 1.11.1.21). Catalysed by catalase-peroxidase: katG (CWR52_13165).
- Dopamine <=> 3,4-Dihydroxyphenylacetaldehyde. Dopamine + H2O + Oxygen <=> 3,4-Dihydroxyphenylacetaldehyde + Ammonia + Hydrogen peroxide (R04300, EC 1.4.3.21). Catalysed by primary-amine oxidase: CWR52_01865.
- L-Tyrosine <=> 3-(4-Hydroxyphenyl)pyruvate. L-Tyrosine + 2-Oxoglutarate <=> 3-(4-Hydroxyphenyl)pyruvate + L-Glutamate (R00734, EC 2.6.1.1, 2.6.1.57, 2.6.1.9). Catalysed by aspartate aminotransferase: CWR52_04640; histidinol-phosphate aminotransferase: CWR52_20550; aromatic-amino-acid transaminase: CWR52_10935.
- Coniferyl alcohol <=> Guaiacyl lignin (R02596, EC 1.11.1.21). Catalysed by catalase-peroxidase: katG.
- 4-Coumaryl alcohol <=> p-Hydroxyphenyl lignin (R04007, EC 1.11.1.21). Catalysed by catalase-peroxidase: katG.
- Dimethylallyl diphosphate <=> tRNA containing 6-isopentenyladenosine. Dimethylallyl diphosphate + tRNA adenine <=> Diphosphate + tRNA containing 6-isopentenyladenosine (R01122, EC 2.5.1.75). Catalysed by tRNA dimethylallyltransferase: miaA (CWR52_10420).
- Dimethylallyl diphosphate <=> 1-Hydroxy-2-methyl-2-butenyl 4-diphosphate. Dimethylallyl diphosphate + 2 Oxidized ferredoxin + H2O <=> 1-Hydroxy-2-methyl-2-butenyl 4-diphosphate + 2 Reduced ferredoxin + 2 H+ (R08210, EC 1.17.7.4). Catalysed by 4-hydroxy-3-methylbut-2-en-1-yl diphosphate reductase: CWR52_08810.
- Menaquinone <=> Menaquinol. Menaquinone + H+ + NADH <=> Menaquinol + NAD+ (R02964, EC 1.6.5.2). Catalysed by NAD(P)H dehydrogenase (quinone): CWR52_01705; NAD(P)H dehydrogenase (quinone): CWR52_04120; NAD(P)H dehydrogenase (quinone): CWR52_10190.
- Isochorismate <=> (2S,3S)-2,3-Dihydro-2,3-dihydroxybenzoate. Isochorismate + H2O <=> (2S,3S)-2,3-Dihydro-2,3-dihydroxybenzoate + Pyruvate (R03037, EC 3.3.2.1). Catalysed by bifunctional isochorismate lyase / aryl carrier protein: CWR52_06430.
- (2S,3S)-2,3-Dihydro-2,3-dihydroxybenzoate <=> 2,3-Dihydroxybenzoate. (2S,3S)-2,3-Dihydro-2,3-dihydroxybenzoate + NAD+ <=> 2,3-Dihydroxybenzoate + NADH + H+ (R01505, EC 1.3.1.28). Catalysed by 2,3-dihydro-2,3-dihydroxybenzoate dehydrogenase: dhbA (CWR52_06425).
- 2,3-Dihydroxybenzoate <=> Enterochelin. 6 ATP + 3 2,3-Dihydroxybenzoate + 3 L-Serine <=> Enterochelin + 6 AMP + 6 Diphosphate (R07644, EC 6.3.2.14). Catalysed by bifunctional isochorismate lyase / aryl carrier protein: CWR52_06430; enterobactin synthetase component D / holo-[acyl-carrier protein] synthase: entD (CWR52_06505), CWR52_10195; 2,3-dihydroxybenzoate---[aryl-carrier protein] ligase: CWR52_06435; L-serine---[L-seryl-carrier protein] ligase: entF (CWR52_06485).
- Phylloquinol <=> Phylloquinone. Phylloquinone + NADH + H+ <=> Phylloquinol + NAD+ (R03816, EC 1.6.5.2). Catalysed by NAD(P)H dehydrogenase (quinone): CWR52_01705; NAD(P)H dehydrogenase (quinone): CWR52_04120; NAD(P)H dehydrogenase (quinone): CWR52_10190.
- (S)-2-Acetolactate <=> (R)-Acetoin. (S)-2-Acetolactate <=> (R)-Acetoin + CO2 (R02948, EC 4.1.1.5). Catalysed by acetolactate decarboxylase: budA (CWR52_06595).
- Diacetyl <=> (S)-Acetoin. Diacetyl + NADH + H+ <=> (S)-Acetoin + NAD+ (R09078, EC 1.1.1.304). Catalysed by meso-butanediol dehydrogenase / (S,S)-butanediol dehydrogenase / diacetyl reductase: CWR52_06585.
- L-Valine <=> 3-Methyl-2-oxobutanoic acid. L-Valine + Pyruvate <=> 3-Methyl-2-oxobutanoic acid + L-Alanine (R01215, EC 2.6.1.66). Catalysed by valine--pyruvate aminotransferase: CWR52_11740; alanine-synthesizing transaminase: CWR52_19535.
- 2-Oxoglutarate <=> Succinyl-CoA. 2-Oxoglutarate + CoA + NAD+ <=> Succinyl-CoA + CO2 + NADH + H+ (R08549, EC 1.2.1.105). Catalysed by 2-oxoglutarate dehydrogenase E1 component: sucA (CWR52_05850); dihydrolipoyl dehydrogenase: lpdA; 2-oxoglutarate dehydrogenase E2 component (dihydrolipoamide succinyltransferase): odhB (CWR52_05845).
- L-Glutamate <=> 2-Oxoglutarate. 2 L-Glutamate + NADP+ <=> L-Glutamine + 2-Oxoglutarate + NADPH + H+ (R00114, EC 1.4.1.13). Catalysed by glutamate synthase (NADPH) large chain: CWR52_15025; glutamate synthase (NADPH) small chain: CWR52_15020.
- L-Glutamate <=> L-Glutamyl 5-phosphate. ATP + L-Glutamate <=> ADP + L-Glutamyl 5-phosphate (R00239, EC 2.7.2.11). Catalysed by glutamate 5-kinase: CWR52_07755.
- L-Glutamate <=> N-Acetyl-L-glutamate. Acetyl-CoA + L-Glutamate <=> CoA + N-Acetyl-L-glutamate (R00259, EC 2.3.1.1). Catalysed by amino-acid N-acetyltransferase: CWR52_17000.
- N-Acetyl-L-glutamate <=> N-Acetyl-L-glutamate 5-phosphate. ATP + N-Acetyl-L-glutamate <=> ADP + N-Acetyl-L-glutamate 5-phosphate (R02649, EC 2.7.2.8). Catalysed by acetylglutamate kinase: argB (CWR52_13230).
- L-Glutamate + L-Aspartate 4-semialdehyde <=> 2-Oxoglutarate + L-2,4-Diaminobutanoate (R06977, EC 2.6.1.76). Catalysed by diaminobutyrate-2-oxoglutarate transaminase: CWR52_20195.
- Links L-2,4-Diaminobutanoate and 1,3-Diaminopropane. L-2,4-Diaminobutanoate <=> 1,3-Diaminopropane + CO2 (R07650, EC 4.1.1.86). Catalysed by L-2,4-diaminobutyrate decarboxylase: CWR52_20190.
- Uroporphyrinogen I <=> Coproporphyrinogen I. Uroporphyrinogen I <=> Coproporphyrinogen I + 4 CO2 (R04972, EC 4.1.1.37). Catalysed by uroporphyrinogen decarboxylase: CWR52_11405.
- Heme <=> Heme O. Heme + H2O + trans,trans-Farnesyl diphosphate <=> Heme O + Diphosphate (R07411, EC 2.5.1.141). Catalysed by heme o synthase: CWR52_07295.
- 3-Phospho-D-glycerate <=> 3-Phospho-D-glyceroyl phosphate. ATP + 3-Phospho-D-glycerate <=> ADP + 3-Phospho-D-glyceroyl phosphate (R01512, EC 2.7.2.3). Catalysed by phosphoglycerate kinase: CWR52_16585.
- 3-Phospho-D-glycerate <=> 3-Phosphonooxypyruvate. 3-Phospho-D-glycerate + NAD+ <=> 3-Phosphonooxypyruvate + NADH + H+ (R01513, EC 1.1.1.95). Catalysed by D-3-phosphoglycerate dehydrogenase / 2-oxoglutarate reductase: CWR52_16625.
- L-Serine <=> Pyruvate. L-Serine <=> Pyruvate + Ammonia (R00220, EC 4.3.1.17, 4.3.1.19). Catalysed by L-serine dehydratase: CWR52_17070, CWR52_21740; threonine dehydratase: ilvA (CWR52_13360), tdcB (CWR52_15505).
- L-Serine <=> O-Phospho-L-serine. O-Phospho-L-serine + H2O <=> L-Serine + Orthophosphate (R00582, EC 3.1.3.3). Catalysed by phosphoserine phosphatase: CWR52_09000.
- O-Phospho-L-serine <=> 3-Phosphonooxypyruvate. O-Phospho-L-serine + 2-Oxoglutarate <=> 3-Phosphonooxypyruvate + L-Glutamate (R04173, EC 2.6.1.52). Catalysed by phosphoserine aminotransferase: serC (CWR52_04740).
- L-Serine <=> L-Cysteine. L-Serine + Hydrogen sulfide <=> L-Cysteine + H2O (R00891, EC 4.2.1.22). Catalysed by cystathionine beta-synthase: CWR52_02680.
- L-Serine <=> L-Cystathionine. L-Serine + L-Homocysteine <=> L-Cystathionine + H2O (R01290, EC 4.2.1.22). Catalysed by cystathionine beta-synthase: CWR52_02680.
- L-Cystathionine <=> L-Cysteine. L-Cystathionine + H2O <=> L-Cysteine + Ammonia + 2-Oxobutanoate (R01001, EC 4.4.1.1). Catalysed by cystathionine gamma-lyase: CWR52_02685.
- L-Cystathionine <=> L-Homocysteine. L-Cystathionine + H2O <=> L-Homocysteine + Ammonia + Pyruvate (R01286, EC 4.4.1.13). Catalysed by cysteine-S-conjugate beta-lyase: CWR52_16210; cysteine-S-conjugate beta-lyase: CWR52_02380.
- L-Homocysteine <=> L-Methionine. 5-Methyltetrahydrofolate + L-Homocysteine <=> Tetrahydrofolate + L-Methionine (R00946, EC 2.1.1.13). Catalysed by 5-methyltetrahydrofolate--homocysteine methyltransferase: CWR52_11325.
- 2-(2'-Methylthio)ethylmalic acid <=> 3-(2'-Methylthio)ethylmalic acid (R08620, EC 4.2.1.170). Catalysed by 3-isopropylmalate/(R)-2-methylmalate dehydratase large subunit: leuC.
- 2-Oxo-5-methylthiopentanoic acid <=> Homomethionine. 2-Oxo-5-methylthiopentanoic acid + L-Amino acid <=> Homomethionine + 2-Oxo acid (R08622, EC 2.6.1.-). Catalysed by branched-chain amino acid aminotransferase: ilvE.
- L-Homocysteine <=> L-Methionine. 5-Methyltetrahydropteroyltri-L-glutamate + L-Homocysteine <=> Tetrahydropteroyltri-L-glutamate + L-Methionine (R04405, EC 2.1.1.14). Catalysed by 5-methyltetrahydropteroyltriglutamate--homocysteine methyltransferase: CWR52_01575, CWR52_13610.
- L-Homocysteine <=> L-Methionine. S-Methyl-L-methionine + L-Homocysteine <=> 2 L-Methionine (R11063, EC 2.1.1.10). Catalysed by homocysteine S-methyltransferase: CWR52_07625.
- D-Glycerate <=> 2-Phospho-D-glycerate. D-Glycerate + ATP <=> 2-Phospho-D-glycerate + ADP (R08572, EC 2.7.1.165). Catalysed by glycerate 2-kinase: CWR52_17130.
- 2-Phospho-D-glycerate <=> Phosphoenolpyruvate. 2-Phospho-D-glycerate <=> Phosphoenolpyruvate + H2O (R00658, EC 4.2.1.11). Catalysed by enolase 1/2/3: CWR52_17160.
- 2-Phospho-D-glycerate <=> 3-Phospho-D-glycerate (R01518, EC 5.4.2.11, 5.4.2.12). Catalysed by 2,3-bisphosphoglycerate-dependent phosphoglycerate mutase: CWR52_05705; 2,3-bisphosphoglycerate-independent phosphoglycerate mutase: CWR52_11930; 2,3-bisphosphoglycerate-dependent phosphoglycerate mutase: gpmB (CWR52_08950).
- Ammonia <=> Carbamoyl phosphate. ATP + Ammonia + HCO3- <=> ADP + Carbamoyl phosphate + H2O (R00150, EC 2.7.2.2). Catalysed by carbamate kinase: arcC (CWR52_09725), CWR52_17745.
- Ammonia <=> L-Glutamine. L-Glutamine + H2O <=> L-Glutamate + Ammonia (R00256, EC 3.5.1.2, 6.3.5.5). Catalysed by glutaminase: CWR52_01090; carbamoyl-phosphate synthase large subunit: CWR52_08795; carbamoyl-phosphate synthase small subunit: CWR52_08800.
- L-Proline <=> (S)-1-Pyrroline-5-carboxylate. L-Proline + NAD+ <=> (S)-1-Pyrroline-5-carboxylate + NADH + H+ (R01248, EC 1.5.1.2). Catalysed by pyrroline-5-carboxylate reductase: CWR52_07510.
- L-Proline <=> (S)-1-Pyrroline-5-carboxylate. L-Proline + NADP+ <=> (S)-1-Pyrroline-5-carboxylate + NADPH + H+ (R01251, EC 1.5.1.2). Catalysed by pyrroline-5-carboxylate reductase: CWR52_07510.
- L-Proline <=> (S)-1-Pyrroline-5-carboxylate. L-Proline + Quinone <=> (S)-1-Pyrroline-5-carboxylate + Hydroquinone (R01253, EC 1.5.5.2). Catalysed by RHH-type transcriptional regulator, proline utilization regulon repressor / proline dehydrogenase / delta 1-pyrroline-5-carboxylate dehydrogenase: CWR52_04045.
- ATP + Glycerol <=> ADP + sn-Glycerol 3-phosphate (R00847, EC 2.7.1.30). Catalysed by glycerol kinase: glpK (CWR52_13080).
- Links Glycerol and Glycerone. Glycerol + NAD+ <=> Glycerone + NADH + H+ (R01034, EC 1.1.1.6). Catalysed by glycerol dehydrogenase: CWR52_13170.
- ATP + Glycerone <=> ADP + Glycerone phosphate (R01011, EC 2.7.1.29). Catalysed by glycerone kinase: CWR52_15045.
- Links D-Glyceraldehyde and D-Glycerate. D-Glyceraldehyde + NAD+ + H2O <=> D-Glycerate + NADH + H+ (R01752, EC 1.2.1.3). Catalysed by aldehyde dehydrogenase (NAD+): CWR52_09385.
- Phosphatidate <=> CDP-diacylglycerol. CDP-diacylglycerol + H2O <=> CMP + Phosphatidate (R01797, EC 3.6.1.26). Catalysed by CDP-diacylglycerol pyrophosphatase: CWR52_13045.
- CDP-diacylglycerol <=> Phosphatidylserine. CDP-diacylglycerol + L-Serine <=> CMP + Phosphatidylserine (R01800, EC 2.7.8.8). Catalysed by CDP-diacylglycerol---serine O-phosphatidyltransferase: CWR52_18135.
- Phosphatidylserine <=> Phosphatidylethanolamine. Phosphatidylserine <=> Phosphatidylethanolamine + CO2 (R02055, EC 4.1.1.65). Catalysed by phosphatidylserine decarboxylase: psd (CWR52_10475).
- Phosphatidate <=> CDP-diacylglycerol. CTP + Phosphatidate <=> Diphosphate + CDP-diacylglycerol (R01799, EC 2.7.7.41). Catalysed by phosphatidate cytidylyltransferase: CWR52_08095.
- Phosphatidate <=> 1-Acyl-sn-glycerol 3-phosphate. Phosphatidate + CoA <=> 1-Acyl-sn-glycerol 3-phosphate + Acyl-CoA (R02241, EC 2.3.1.51). Catalysed by 1-acyl-sn-glycerol-3-phosphate acyltransferase: CWR52_16170.
- 1,2-Diacyl-sn-glycerol <=> Phosphatidate. ATP + 1,2-Diacyl-sn-glycerol <=> ADP + Phosphatidate (R02240, EC 2.7.1.107). Catalysed by diacylglycerol kinase (ATP): CWR52_11050.
- Phosphatidylcholine <=> (9Z,12Z,15Z)-Octadecatrienoic acid. Phosphatidylcholine + H2O <=> 1-Acyl-sn-glycero-3-phosphocholine + (9Z,12Z,15Z)-Octadecatrienoic acid (R07859, EC 3.1.1.4). Catalysed by phospholipase A1/A2: CWR52_13570.
- Phosphatidylcholine <=> (9Z,12Z,15Z)-Octadecatrienoic acid. Phosphatidylcholine + H2O <=> 2-Acyl-sn-glycero-3-phosphocholine + (9Z,12Z,15Z)-Octadecatrienoic acid (R07860, EC 3.1.1.32). Catalysed by phospholipase A1/A2: CWR52_13570.
- ADP <=> ATP. ATP + NDP <=> ADP + Nucleoside triphosphate (R00331, EC 2.7.4.6). Catalysed by nucleoside-diphosphate kinase: CWR52_18435.
